Path2Models BMID000000140532: Toluene degradation
Organism: Beijerinckia indica subsp. indica (strain ATCC 9039 / DSM 1715 / NCIB 8712)
6 reactions and 7 genes.
The model assigns no subsystems; reactions are grouped by the KEGG pathway of their KEGG reaction, so a group may be only a fragment of its pathway. Arrows are two-way because the pipeline did not curate directions.

1. dienelactone hydrolase, EC 3.1.1.45
   H2O + 3-Chloro-2-methyldienelactone <=> H(+) + 3-chloro-2-methyl-maleylacetate  (intracellular)
   Genes: Bind_0283

2. dienelactone hydrolase, EC 3.1.1.-, 3.1.1.45
   H2O + 2-chloro-5-methyl-dienelactone <=> H(+) + 2-chloro-5-methyl-maleylacetate  (intracellular)
   Genes: Bind_0283

3. Toluene,NADPH:oxogen oxidoreductase (3-hydroxylating), EC 1.14.13.-
   H2O + 3-phenylphenol + NADP(+) <=> H(+) + dioxygen + NADPH + toluene  (intracellular)
   Genes: Bind_1765 or Bind_2847 or Bind_0273

4. toluene,NADH:oxygen oxidoreductase (1,2-hydroxylating), EC 1.14.12.11
   H(+) + NADH(2-) + dioxygen + toluene <=> toluene-cis-1,2-dihydrodiol + NAD(+)  (intracellular)
   Genes: Bind_2488 or Bind_2768 or Bind_2850

5. toluene, ferredoxin:oxygen oxidoreductase, EC 1.14.13.-, 1.14.15.-
   reduced ferredoxin + dioxygen + toluene <=> oxidized ferredoxin + H2O + benzyl alcohol  (intracellular)
   Genes: Bind_1765 or Bind_2847

6. R05666
   toluene <=> 4-methylphenol  (intracellular)
   Genes: Bind_1765 or Bind_2847